# Cyanoamino acid metabolism - Rhodococcoides fascians PBTS 2
KEGG pathway rhs00460
Organism: Rhodococcoides fascians PBTS 2 (Prokaryotes > Bacteria > Actinomycetota > Rhodococcoides)
Projected from a reference pathway through KEGG orthologs, so not all of it need apply to this organism.
Class: Metabolism > Metabolism of other amino acids

Reactions
Formamide => Ammonia. Formamide + H2O <=> Formate + Ammonia (R00524, EC 3.5.1.49). Catalysed by formamidase: amdA (A3Q41_01433); formamidase: amiF (A3Q41_00023).
L-Asparagine => L-Aspartate. L-Asparagine + H2O <=> L-Aspartate + Ammonia (R00485, EC 3.5.1.1). Catalysed by L-asparaginase: ansA (A3Q41_00652).
3-Cyano-L-alanine => gamma-Glutamyl-beta-cyanoalanine. 3-Cyano-L-alanine + L-Glutamate <=> gamma-Glutamyl-beta-cyanoalanine + H2O (R03970, EC 2.3.2.2). Catalysed by gamma-glutamyltranspeptidase / glutathione hydrolase: ggt (A3Q41_01697).
3-Aminopropiononitrile => gamma-Glutamyl-beta-aminopropiononitrile. 3-Aminopropiononitrile + L-Glutamate <=> gamma-Glutamyl-beta-aminopropiononitrile + H2O (R03971, EC 2.3.2.2). Catalysed by gamma-glutamyltranspeptidase / glutathione hydrolase: ggt.
Glycine <=> L-Serine. 5,10-Methylenetetrahydrofolate + Glycine + H2O <=> Tetrahydrofolate + L-Serine (R00945, EC 2.1.2.1). Catalysed by glycine hydroxymethyltransferase: glyA1 (A3Q41_00312), glyA2 (A3Q41_01239).
